Pathway: alpha-Linolenic acid metabolism - Escherichia coli O18:K1:H7 IHE3034 (ExPEC)
KEGG pathway eih00592
Organism: Escherichia coli O18:K1:H7 IHE3034 (ExPEC) (Prokaryotes > Bacteria > Enterobacteria > Escherichia)
Derived from the reference map by orthology, which does not show that the pathway is active here.
Class: Metabolism > Lipid metabolism

## Reactions
* 3-Oxo-OPC8-CoA => OPC6-CoA. OPC6-CoA + Acetyl-CoA <=> CoA + 3-Oxo-OPC8-CoA (R07891, EC 2.3.1.16). Catalysed by acetyl-CoA acyltransferase: fadI (ECOK1_2623), fadA (ECOK1_4314).
* 3-Oxo-OPC6-CoA => OPC4-CoA. OPC4-CoA + Acetyl-CoA <=> CoA + 3-Oxo-OPC6-CoA (R07895, EC 2.3.1.16). Catalysed by acetyl-CoA acyltransferase: fadI, fadA.
* 3-Oxo-OPC4-CoA => (+)-7-Isojasmonic acid CoA. (+)-7-Isojasmonic acid CoA + Acetyl-CoA <=> CoA + 3-Oxo-OPC4-CoA (R07899, EC 2.3.1.16). Catalysed by acetyl-CoA acyltransferase: fadI, fadA.
* Phosphatidylcholine => (9Z,12Z,15Z)-Octadecatrienoic acid. Phosphatidylcholine + H2O <=> 1-Acyl-sn-glycero-3-phosphocholine + (9Z,12Z,15Z)-Octadecatrienoic acid (R07859, EC 3.1.1.4). Catalysed by phospholipase A1/A2: pldA (ECOK1_4271).
* Phosphatidylcholine => (9Z,12Z,15Z)-Octadecatrienoic acid. Phosphatidylcholine + H2O <=> 2-Acyl-sn-glycero-3-phosphocholine + (9Z,12Z,15Z)-Octadecatrienoic acid (R07860, EC 3.1.1.32). Catalysed by phospholipase A1/A2: pldA.
